bin25.mdl (vicru93/Community-scale-metabolic-modelling-in-AD): Valine, leucine and isoleucine biosynthesis
Organism: an organism or community that the file does not name
12 reactions and 6 genes.
The model file names no subsystems; reactions are grouped by the subsystem or pathway that their identifiers have in BiGG, VMH, KEGG or MetaCyc, so a group may be only a fragment of its pathway.

1. 3-Isopropylmalate hydro-lyase, EC 4.2.1.33
   3-Isopropylmalate <=> H2O + 2-Isopropylmaleate  (cytosol)
   Genes: bin25.fa_assembly.RAST.CDS.1179_mRNA and bin25.fa_assembly.RAST.CDS.1179

2. 2-Isopropylmalate hydro-lyase, EC 4.2.1.33
   2-Isopropylmalate <=> H2O + 2-Isopropylmaleate  (cytosol)
   Genes: bin25.fa_assembly.RAST.CDS.1179_mRNA and bin25.fa_assembly.RAST.CDS.1179

3. (R)-2,3-Dihydroxy-3-methylbutanoate hydro-lyase, EC 4.2.1.9
   (2R)-2,3-dihydroxy-3-methylbutanoate => H2O + 3-Methyl-2-oxobutanoate  (cytosol)
   Genes: bin25.fa_assembly.RAST.CDS.627_mRNA and bin25.fa_assembly.RAST.CDS.627

4. acetyl-CoA:3-methyl-2-oxobutanoate C-acetyltransferase (thioester-hydrolysing, carboxymethyl-forming), EC 4.1.3.12, 2.3.3.13
   H2O + Acetyl-CoA + 3-Methyl-2-oxobutanoate => CoA + H+ + 2-Isopropylmalate  (cytosol)

5. L-Valine:pyruvate aminotransferase, EC 2.6.1.66
   L-Alanine + 3-Methyl-2-oxobutanoate => Pyruvate + L-Valine  (cytosol)

6. pyruvate:2-oxobutanoate acetaldehydetransferase (decarboxylating), EC 2.2.1.6
   Pyruvate + H+ + 2-Oxobutyrate => CO2 + 2-Aceto-2-hydroxybutanoate  (cytosol)
   Genes: bin25.fa_assembly.RAST.CDS.2060 and bin25.fa_assembly.RAST.CDS.2060_mRNA

7. (S)-2-Aceto-2-hydroxybutanoate:NADP+ oxidoreductase (isomerizing), EC 5.4.99.3, 1.1.1.86
   2-Aceto-2-hydroxybutanoate => (R)-3-Hydroxy-3-methyl-2-oxopentanoate  (cytosol)

8. (R)-2,3-Dihydroxy-3-methylpentanoate:NADP+ oxidoreductase (isomerizing), EC 1.1.1.86
   NADPH + H+ + (R)-3-Hydroxy-3-methyl-2-oxopentanoate => NADP + 2,3-Dihydroxy-3-methylvalerate  (cytosol)

9. (R)-2,3-Dihydroxy-3-methylpentanoate hydro-lyase, EC 4.2.1.9
   2,3-Dihydroxy-3-methylvalerate => H2O + 3MOP  (cytosol)
   Genes: bin25.fa_assembly.RAST.CDS.627_mRNA and bin25.fa_assembly.RAST.CDS.627

10. pyruvate:pyruvate acetaldehydetransferase (decarboxylating), EC 2.2.1.6, 4.1.3.18
   2 Pyruvate + H+ => CO2 + (2S)-2-hydroxy-2-methyl-3-oxobutanoate  (cytosol)
   Genes: bin25.fa_assembly.RAST.CDS.2060 and bin25.fa_assembly.RAST.CDS.2060_mRNA

11. 3-Isopropylmalate:NAD+ oxidoreductase, EC 1.1.1.85
   NAD + 3-Isopropylmalate => NADH + H+ + 2-isopropyl-3-oxosuccinate  (cytosol)

12. 2-Oxo-4-methyl-3-carboxypentanoate decarboxylation
   H+ + 2-isopropyl-3-oxosuccinate => CO2 + 4MOP  (cytosol)

Genes: bin25.fa_assembly.RAST.CDS.1179_mRNA, bin25.fa_assembly.RAST.CDS.1179, bin25.fa_assembly.RAST.CDS.627_mRNA, bin25.fa_assembly.RAST.CDS.627, bin25.fa_assembly.RAST.CDS.2060, bin25.fa_assembly.RAST.CDS.2060_mRNA